L-methionine biosynthesis II (plants) in Ectocarpus
Subsystem of 16bestgem Ectocarpus sp6 SP, a genome-scale metabolic model of Ectocarpus. It holds 5 reactions and 9 genes.

1. 5-methyltetrahydropteroyltri-L-glutamate:L-homocysteine S-methyltransferase
   5-methyltetrahydropteroyl tri-L-glutamate + L-homocysteine → tetrahydropteroyl tri-L-glutamate + L-methionine  (cytosol)
   Genes: (Ecto_sp6_S_contig64_15281_1) or (Ecto_sp6_S_contig16_4377_1)

2. ATP:L-homoserine O-phosphotransferase
   L-homoserine + ATP → O-phospho-L-homoserine + ADP + H+  (cytosol)
   Genes: (Ecto_sp6_S_contig76_16749_1) or (Ecto_sp6_S_contig20_6210_1)

3. cystathionine gamma-synthase
   L-cysteine + O-phospho-L-homoserine → L-cystathionine + phosphate  (cytosol)
   Genes: (Ecto_sp6_S_contig34_10177_1) or (Ecto_sp6_S_contig90_18344_1) or (Ecto_sp6_S_contig12_2079_1)

4. RXN-15124
   2-aminoprop-2-enoate → 2-iminopropanoate  (cytosol)

5. RXN-15127
   2-iminopropanoate + H2O → pyruvate + ammonium  (cytosol)
   Genes: (Ecto_sp6_S_contig189_5386_1) or (Ecto_sp6_S_contig75_16571_1)